L-tyrosine degradation V (Stickland reaction) in an organism or community that the file does not name
Subsystem of BC (cumbof/muODE), a genome-scale metabolic model of an organism or community that the file does not name. It holds 19 reactions and 3 genes.

reaction | equation | compartment | EC | gene rule | PMID
rxn00997_c0: Phenyllactate:NAD+ oxidoreductase | NAD + PLCT <-> H+ + NADH + Phenylpyruvate | cytosol | 1.1.1.110 | CP022412_2_3173 | -
rxn00493_c0: L-Phenylalanine:2-oxoglutarate aminotransferase | 2-Oxoglutarate + L-Phenylalanine <-> L-Glutamate + Phenylpyruvate | cytosol | 2.6.1.1, 2.6.1.57, 2.6.1.27 | CP022412_2_170 or CP022412_2_2498 | -
rxn00260_c0: L-Aspartate:2-oxoglutarate aminotransferase | 2-Oxoglutarate + L-Aspartate <-> L-Glutamate + Oxaloacetate | cytosol | 2.6.1.1, 2.6.1.57, 2.6.1.27 | CP022412_2_170 or CP022412_2_2498 | -
rxn00483_c0: L-Tryptophan:2-oxoglutarate aminotransferase | 2-Oxoglutarate + L-Tryptophan <-> L-Glutamate + Indolepyruvate | cytosol | 2.6.1.1, 2.6.1.57, 2.6.1.27 | CP022412_2_170 or CP022412_2_2498 | -
rxn00527_c0: L-Tyrosine:2-oxoglutarate aminotransferase | 2-Oxoglutarate + L-Tyrosine <-> L-Glutamate + p-hydroxyphenylpyruvate | cytosol | 2.6.1.1, 2.6.1.57, 2.6.1.27 | CP022412_2_170 or CP022412_2_2498 | -
rxn00647_c0: L-Cysteine:2-oxoglutarate aminotransferase | 2-Oxoglutarate + L-Cysteine <-> L-Glutamate + Mercaptopyruvate | cytosol | 2.6.1.1, 2.6.1.57, 2.6.1.27 | CP022412_2_170 or CP022412_2_2498 | -
rxn01757_c0: L-Cysteate:2-oxoglutarate aminotransferase | 2-Oxoglutarate + L-Cysteate <-> L-Glutamate + 3-Sulfopyruvate | cytosol | 2.6.1.1, 2.6.1.57, 2.6.1.27 | CP022412_2_170 or CP022412_2_2498 | -
rxn01906_c0: 3-Sulfino-L-alanine:2-oxoglutarate aminotransferase | 2-Oxoglutarate + 3-Sulfinoalanine <-> L-Glutamate + 3-Sulfinopyruvate | cytosol | 2.6.1.1, 2.6.1.57, 2.6.1.27 | CP022412_2_170 or CP022412_2_2498 | -
rxn01947_c0: 5-Hydroxy-L-tryptophan:2-oxoglutarate aminotransferase | 2-Oxoglutarate + 5-Hydroxy-L-tryptophan <-> L-Glutamate + 5-Hydroxyindolepyruvate | cytosol | 2.6.1.1, 2.6.1.57, 2.6.1.27 | CP022412_2_170 or CP022412_2_2498 | -
rxn05108_c0: 2-keto-4-methylthiobutyrate transamination | L-Glutamate + 4-methylthio 2-oxobutyrate <-> 2-Oxoglutarate + L-Methionine | cytosol | 2.6.1.1, 2.6.1.57, 2.6.1.27 | CP022412_2_170 or CP022412_2_2498 | -
rxn15507_c0: L-erythro-4-Hydroxyglutamate:2-oxoglutarate aminotransferase | 2-Oxoglutarate + (2S,4R)-2-amino-4-hydroxypentanedioate <-> L-Glutamate + (2R)-2-hydroxy-4-oxopentanedioate | cytosol | 2.6.1.1, 2.6.1.57, 2.6.1.27 | CP022412_2_170 or CP022412_2_2498 | -
rxn11208_c0: methionine aminotransferase | L-Tyrosine + 4-methylthio 2-oxobutyrate <-> L-Methionine + p-hydroxyphenylpyruvate | cytosol | 2.6.1.1, 2.6.1.57, 2.6.1.5, 2.6.1.27 | CP022412_2_170 or CP022412_2_2498 | -
rxn02392_c0: 4-hydroxyphenyllactate:NAD+ oxidoreductase | NAD + HPL <-> H+ + NADH + p-hydroxyphenylpyruvate | cytosol | 1.1.1.110 | CP022412_2_3173 | -
rxn02393_c0: (R)-3-(4-hydroxyphenyl)lactate:NAD+ 2-oxidoreductase | NAD + (R)-3-(4-Hydroxyphenyl)lactate <-> H+ + NADH + p-hydroxyphenylpyruvate | cytosol | 1.1.1.110 | CP022412_2_3173 | -
rxn02394_c0: 4-Hydroxyphenyllactate:NADP+ oxidoreductase | NADP + HPL <-> H+ + NADPH + p-hydroxyphenylpyruvate | cytosol | 1.1.1.110 | CP022412_2_3173 | -
rxn02395_c0: (R)-3-(4-hydroxyphenyl)lactate:NADP+ 2-oxidoreductase | NADP + (R)-3-(4-Hydroxyphenyl)lactate <-> H+ + NADPH + p-hydroxyphenylpyruvate | cytosol | 1.1.1.110 | CP022412_2_3173 | -
rxn01447_c0: Indolelactate:NAD+ oxidoreductase | NAD + Indolelactate <-> H+ + NADH + Indolepyruvate | cytosol | 1.1.1.110 | CP022412_2_3173 | -
rxn01270_c0: L-arogenate:2-oxoglutarate aminotransferase | Oxaloacetate + Pretyrosine <-> L-Aspartate + Prephenate | cytosol | 2.6.1.1, 2.6.1.57, 2.6.1.27 | CP022412_2_170 or CP022412_2_2498 | -
rxn00998_c0: Phenyllactate:NADP+ oxidoreductase | NADP + PLCT <-> H+ + NADPH + Phenylpyruvate | cytosol | 1.1.1.110 | CP022412_2_3173 | -

Genes: CP022412_2_170, CP022412_2_2498, CP022412_2_3173